One subsystem of AGORA 1.03 Eubacterium limosum KIST612, a genome-scale metabolic model of Eubacterium limosum KIST612: 5 reactions and 4 genes.

1. Dimethylallyltranstransferase, EC 2.5.1.1
   Dimethylallyl diphosphate + Isopentenyl diphosphate → Geranyl diphosphate + Diphosphate  (cytosol)
   Genes: g.3647.peg.2314 and unknown genes

2. Geranyltranstransferase, EC 2.5.1.10
   Geranyl diphosphate + Isopentenyl diphosphate → Farnesyl diphosphate + Diphosphate  (cytosol)
   Genes: (unknown gene and g.3647.peg.2314 and unknown genes or g.3647.peg.2314

3. Farnesyltranstransferase, EC 2.5.1.29
   Farnesyl diphosphate + Isopentenyl diphosphate → 2-trans,6-trans,10-trans-geranylgeranyl diphosphate(3-) + Diphosphate  (cytosol)
   Genes: g.3647.peg.721

4. Farnesyltranstransferase (Trans, Trans, Cis-Geranylgeranyl Diphosphate-Generating), EC 2.5.1.-
   Farnesyl diphosphate + Isopentenyl diphosphate → Diphosphate + trans,trans,cis-Geranylgeranyl diphosphate  (cytosol)
   Genes: g.3647.peg.549

5. (S)-2,3-epoxysqualene synthase
   lanosterol → (S)-2,3-epoxysqualene  (cytosol)
   Genes: g.3647.peg.272

Subsystem: Cholesterol metabolism